Pathway: One carbon pool by folate - Arthrobacter sp. PAMC25284
KEGG pathway artc00670
Organism: Arthrobacter sp. PAMC25284 (Prokaryotes > Bacteria > Actinomycetota > Arthrobacter)
Genes are placed on KEGG's reference pathway by orthology. The organism may not use every step.
Only part of this genome's gene assignments is listed here.
Class: Metabolism > Metabolism of cofactors and vitamins

[Methionine degradation (module M00035, partly present)]
1) L-Methionine => S-Adenosyl-L-methionine. Orthophosphate + Diphosphate + S-Adenosyl-L-methionine <=> ATP + L-Methionine + H2O (R00177, EC 2.5.1.6). Catalysed by S-adenosylmethionine synthetase: metK (KY499_01800).
2) S-Adenosyl-L-methionine => S-Adenosyl-L-homocysteine. Reaction R04858.
3) S-Adenosyl-L-homocysteine => L-Homocysteine. S-Adenosyl-L-homocysteine + H2O <=> Adenosine + L-Homocysteine (R00192, EC 3.13.2.1). Catalysed by adenosylhomocysteinase: ahcY (KY499_06765).
4) L-Serine + L-Homocysteine => L-Cystathionine. Reaction R01290.

[Further reactions]
- 5-Methyltetrahydrofolate <=> Tetrahydrofolate. 5-Methyltetrahydrofolate + L-Homocysteine <=> Tetrahydrofolate + L-Methionine (R00946, EC 2.1.1.13). Catalysed by 5-methyltetrahydrofolate--homocysteine methyltransferase: metH (KY499_13400).
- Tetrahydrofolate <=> 5,10-Methylenetetrahydrofolate. [Protein]-S8-aminomethyldihydrolipoyllysine + Tetrahydrofolate <=> Dihydrolipoylprotein + 5,10-Methylenetetrahydrofolate + Ammonia (R04125, EC 2.1.2.10). Catalysed by glycine cleavage system T protein (aminomethyltransferase): gcvT (KY499_08725).
- 5,10-Methenyltetrahydrofolate => Folinic acid. Folinic acid <=> 5,10-Methenyltetrahydrofolate + H2O (R02300, EC 2.1.2.10). Catalysed by glycine cleavage system T protein (aminomethyltransferase): gcvT.
- 5,10-Methenyltetrahydrofolate => Tetrahydrofolate. 5'-Phosphoribosylglycinamide + 5,10-Methenyltetrahydrofolate + H2O <=> 5'-Phosphoribosyl-N-formylglycinamide + Tetrahydrofolate (R04326, EC 2.1.2.2). Catalysed by phosphoribosylglycinamide formyltransferase 1: purN (KY499_07340).
- 10-Formyltetrahydrofolate => Tetrahydrofolate. 10-Formyltetrahydrofolate + H2O <=> Formate + Tetrahydrofolate (R00944, EC 3.5.1.10). Catalysed by formyltetrahydrofolate deformylase: purU (KY499_07230), purU (KY499_11525).
- 10-Formyltetrahydrofolate <=> Tetrahydrofolate. 10-Formyltetrahydrofolate + 5'-Phosphoribosylglycinamide <=> Tetrahydrofolate + 5'-Phosphoribosyl-N-formylglycinamide (R04325, EC 2.1.2.2). Catalysed by phosphoribosylglycinamide formyltransferase 1: purN.
- 10-Formyltetrahydrofolate <=> Tetrahydrofolate. 10-Formyltetrahydrofolate + 1-(5'-Phosphoribosyl)-5-amino-4-imidazolecarboxamide <=> Tetrahydrofolate + 1-(5'-Phosphoribosyl)-5-formamido-4-imidazolecarboxamide (R04560, EC 2.1.2.3). Catalysed by phosphoribosylaminoimidazolecarboxamide formyltransferase / IMP cyclohydrolase: purH (KY499_07325).

[Other genes on the map]
- gcvP (KY499_08730): glycine cleavage system P protein (glycine dehydrogenase) [K00281; EC 1.4.4.2]
- lpdA (KY499_04715): dihydrolipoyl dehydrogenase [K00382; EC 1.8.1.4]
- gcvH (KY499_05090): glycine cleavage system H protein [K02437]
- gcvH (KY499_08720): glycine cleavage system H protein [K02437]

[Modules complete in this genome]
- Glycine cleavage system (M00621)
